unknown_taxon_SEED_model (freiburgermsu/CommScores): autoinducer AI-2 degradation
Organism: an organism or community that the file does not name
3 reactions and 6 genes.
The model file names no subsystems; reactions are grouped by the subsystem or pathway that their identifiers have in BiGG, VMH, KEGG or MetaCyc, so a group may be only a fragment of its pathway.

1. RXN0-5461, EC 2.7.1.189
   ATP + 4-5-dihydroxy-2-3-pentanedione => ADP + H+ + (2S)-2-hydroxy-3,4-dioxopentyl phosphate  (cytosol)
   Genes: RP1_S2_assembly.RAST.CDS.2494 or RP1_S2_assembly.RAST.CDS.2494_mRNA

2. rxn48389_c0, EC 5.3.1.32
   (2S)-2-hydroxy-3,4-dioxopentyl phosphate => 3-hydroxy-1-phosphooxypentane-2,4-dione  (cytosol)
   Genes: RP1_S2_assembly.RAST.CDS.2501 or RP1_S2_assembly.RAST.CDS.2501_mRNA

3. rxn46396_c0, EC 2.3.1.245
   CoA + 3-hydroxy-1-phosphooxypentane-2,4-dione => Acetyl-CoA + Glycerone-phosphate  (cytosol)
   Genes: RP1_S2_assembly.RAST.CDS.2500 or RP1_S2_assembly.RAST.CDS.2500_mRNA

Genes: RP1_S2_assembly.RAST.CDS.2494, RP1_S2_assembly.RAST.CDS.2494_mRNA, RP1_S2_assembly.RAST.CDS.2500, RP1_S2_assembly.RAST.CDS.2500_mRNA, RP1_S2_assembly.RAST.CDS.2501, RP1_S2_assembly.RAST.CDS.2501_mRNA